Cardiolipin Biosynthesis CL(18:2(9Z,12Z)/20:2(11Z,14Z)/22:6(4Z,7Z,10Z,13Z,16Z,19Z)/18:4(6Z,9Z,12Z,15Z)) (SMP0218107)

Organism: Homo sapiens
Category: Metabolite Pathway / Metabolic

Summary:
Cardiolipin (CL) is an important component of the inner mitochondrial membrane where it constitutes about 20% of the total lipid composition. It is essential for the optimal function of numerous enzymes that are involved in mitochondrial energy metabolism (Wikipedia). Cardiolipin biosynthesis occurs mainly in the mitochondria, but there also exists an alternative synthesis route for CDP-diacylglycerol that takes place in the endoplasmic reticulum. This second route may supplement this pathway. All membrane-localized enzymes are coloured dark green in the image. First, dihydroxyacetone phosphate (or glycerone phosphate) from glycolysis is used by the cytosolic enzyme glycerol-3-phosphate dehydrogenase [NAD(+)] to synthesize sn-glycerol 3-phosphate. Second, the mitochondrial outer membrane enzyme glycerol-3-phosphate acyltransferase esterifies an acyl-group to the sn-1 position of sn-glycerol 3-phosphate to form 1-acyl-sn-glycerol 3-phosphate (lysophosphatidic acid or LPA). Third, the enzyme 1-acyl-sn-glycerol-3-phosphate acyltransferase converts LPA into phosphatidic acid (PA or 1,2-diacyl-sn-glycerol 3-phosphate) by esterifying an acyl-group to the sn-2 position of the glycerol backbone. PA is then transferred to the inner mitochondrial membrane to continue cardiolipin synthesis. Fourth, magnesium-dependent phosphatidate cytidylyltransferase catalyzes the conversion of PA into CDP-diacylglycerol. Fifth, CDP-diacylglycerol--glycerol-3-phosphate 3-phosphatidyltransferase synthesizes phosphatidylglycerophosphate (PGP). Sixth, phosphatidylglycerophosphatase and protein-tyrosine phosphatase dephosphorylates PGP to form phosphatidylglycerol (PG). Last, cardiolipin synthase catalyzes the synthesis of cardiolipin by transferring a phosphatidyl group from a second CDP-diacylglycerol to PG. It requires a divalent metal cation cofactor.

References:
PMID 16678169, PMID 21173190, PMID 22409430, PMID 18238778, PMID 16460752, PMID 24549054, PMID 7772607, PMID 14702039, PMID 17974005